A KEGG organism pathway
Organism: Aeromonas salmonicida O23A (Prokaryotes > Bacteria > other Gammaproteobacteria > Aeromonas)
Projected from a reference pathway through KEGG orthologs, so not all of it need apply to this organism.

Reactions
  3-[(3aS,4S,5R,7aS)-5-Hydroxy-7a-methyl-1-oxooctahydro-1H-inden-4-yl]-3-oxopropanoyl-CoA => Acetyl-CoA + (3aS,4S,5R,7aS)-5-Hydroxy-7a-methyl-1-oxooctahydro-1H-indene-4-carboxyl-CoA. 3-[(3aS,4S,5R,7aS)-5-Hydroxy-7a-methyl-1-oxooctahydro-1H-inden-4-yl]-3-oxopropanoyl-CoA + CoA <=> (3aS,4S,5R,7aS)-5-Hydroxy-7a-methyl-1-oxooctahydro-1H-indene-4-carboxyl-CoA + Acetyl-CoA (R13479, EC 2.3.1.16). Catalysed by acetyl-CoA acyltransferase: O23A_p1312, O23A_p3752.
  9-Carboxy-6-methyl-3,7-dioxononanoyl-CoA => Acetyl-CoA + 7-Carboxy-4-methyl-5-oxoheptanoyl-CoA. 9-Carboxy-6-methyl-3,7-dioxononanoyl-CoA + CoA <=> 7-Carboxy-4-methyl-5-oxoheptanoyl-CoA + Acetyl-CoA (R13483, EC 2.3.1.16). Catalysed by acetyl-CoA acyltransferase: O23A_p1312, O23A_p3752.
  3,24-Dioxocholest-4-en-26-oyl-CoA => Propanoyl-CoA + 3-Oxochol-4-en-24-oyl-CoA. 3,24-Dioxocholest-4-en-26-oyl-CoA + CoA <=> 3-Oxochol-4-en-24-oyl-CoA + Propanoyl-CoA (R13467, EC 2.3.1.16). Catalysed by acetyl-CoA acyltransferase: O23A_p1312, O23A_p3752.
  3,22-Dioxochol-4-en-24-oyl-CoA => Acetyl-CoA + 3-Oxopregnene-20-carboxyl-CoA. 3,22-Dioxochol-4-en-24-oyl-CoA + CoA <=> 3-Oxopregnene-20-carboxyl-CoA + Acetyl-CoA (R13471, EC 2.3.1.16). Catalysed by acetyl-CoA acyltransferase: O23A_p1312, O23A_p3752.

The pathway described above: Steroid degradation - Aeromonas salmonicida O23A
KEGG pathway aeo00984
Class: Metabolism > Xenobiotics biodegradation and metabolism
